Cardiolipin Biosynthesis CL(a-13:0/i-14:0/i-12:0/18:2(9Z,11Z)) (SMP0046006, PW046912)

Organism: Homo sapiens
Category: Disease

Summary
Cardiolipin (CL) is an important component of the inner mitochondrial membrane where it constitutes about 20% of the total lipid composition. It is essential for the optimal function of numerous enzymes that are involved in mitochondrial energy metabolism. (Wikipedia) Cardiolipin biosynthesis occurs mainly in the mitochondria, but there also exists an alternative synthesis route for CDP-diacylglycerol that takes place in the endoplasmic reticulum. This second route may supplement this pathway. All membrane-localized enzymes are coloured dark green in the image. First, dihydroxyacetone phosphate (or glycerone phosphate) from glycolysis is used by the cytosolic enzyme glycerol-3-phosphate dehydrogenase [NAD(+)] to synthesize sn-glycerol 3-phosphate. Second, the mitochondrial outer membrane enzyme glycerol-3-phosphate acyltransferase esterifies an acyl-group to the sn-1 position of sn-glycerol 3-phosphate to form 1-acyl-sn-glycerol 3-phosphate (lysophosphatidic acid or LPA). Third, the enzyme 1-acyl-sn-glycerol-3-phosphate acyltransferase converts LPA into phosphatidic acid (PA or 1,2-diacyl-sn-glycerol 3-phosphate) by esterifying an acyl-group to the sn-2 position of the glycerol backbone. PA is then transferred to the inner mitochondrial membrane to continue cardiolipin synthesis. Fourth, magnesium-dependent phosphatidate cytidylyltransferase catalyzes the conversion of PA into CDP-diacylglycerol. Fifth, CDP-diacylglycerol--glycerol-3-phosphate 3-phosphatidyltransferase synthesizes phosphatidylglycerophosphate (PGP). Sixth, phosphatidylglycerophosphatase and protein-tyrosine phosphatase dephosphorylates PGP to form phosphatidylglycerol (PG). Last, cardiolipin synthase catalyzes the synthesis of cardiolipin by transferring a phosphatidyl group from a second CDP-diacylglycerol to PG. It requires a divalent metal cation cofactor. Newly synthesized cardiolipins undergo remodeling, a process carried out by the enzyme tafazzin. A mutated tafazzin gene disrupts this post-synthetic remodeling and causes Barth syndrome (BTHS), an X-linked human disease (PMID: 16973164). BTHS patients seem to lack acyl specificity and consequently, many potential cardiolipin species can exist (PMID: 16226238).

Reactions
1. NADH + Dihydroxyacetone phosphate + Hydrogen Ion => NAD + Glycerol 3-phosphate; catalysed by Glycerol-3-phosphate dehydrogenase [NAD(+)], cytoplasmic (GPD1)
2. Anteisotridecanoyl-CoA + Glycerol 3-phosphate => Coenzyme A + LPA(a-13:0/0:0); catalysed by Glycerol-3-phosphate acyltransferase 1, mitochondrial (GPAM)
3. LPA(a-13:0/0:0) + Isotetradecanoyl-CoA => Coenzyme A + PA(a-13:0/i-14:0); catalysed by 1-acyl-sn-glycerol-3-phosphate acyltransferase epsilon (AGPAT5)
4. Cytidine triphosphate + PA(a-13:0/i-14:0) => CDP-DG(a-13:0/i-14:0) + Pyrophosphate; catalysed by Phosphatidate cytidylyltransferase 2 (CDS2); EC 2.7.7.41
5. CDP-DG(a-13:0/i-14:0) + Glycerol 3-phosphate => Cytidine monophosphate + PGP(a-13:0/i-14:0); catalysed by CDP-diacylglycerol--glycerol-3-phosphate 3-phosphatidyltransferase, mitochondrial (PGS1); EC 2.7.8.5
6. Water + PGP(a-13:0/i-14:0) => PG(a-13:0/i-14:0) + Phosphate; catalysed by Phosphatidylglycerophosphatase and protein-tyrosine phosphatase 1 (PTPMT1)
7. CDP-DG(i-12:0/18:2(9Z,11Z)) + PG(a-13:0/i-14:0) => Cytidine monophosphate + CL(a-13:0/i-14:0/i-12:0/18:2(9Z,11Z)); catalysed by Cardiolipin synthase (CRLS1)

Linked pathways
Glycolysis via Dihydroxyacetone phosphate

Proteins
Phosphatidate cytidylyltransferase 2 (CDS2, O95674); Cardiolipin synthase (CRLS1, Q9UJA2); CDP-diacylglycerol--glycerol-3-phosphate 3-phosphatidyltransferase, mitochondrial (PGS1, Q32NB8); Glycerol-3-phosphate acyltransferase 1, mitochondrial (GPAM, Q9HCL2); Glycerol-3-phosphate dehydrogenase [NAD(+)], cytoplasmic (GPD1, P21695); Phosphatidylglycerophosphatase and protein-tyrosine phosphatase 1 (PTPMT1, Q8WUK0); 1-acyl-sn-glycerol-3-phosphate acyltransferase epsilon (AGPAT5, Q9NUQ2)

Metabolites
Anteisotridecanoyl-CoA; CDP-DG(a-13:0/i-14:0); CDP-DG(i-12:0/18:2(9Z,11Z)); CL(a-13:0/i-14:0/i-12:0/18:2(9Z,11Z)); Coenzyme A; Cytidine monophosphate; Cytidine triphosphate; Dihydroxyacetone phosphate; Glycerol 3-phosphate; Hydrogen Ion; Isotetradecanoyl-CoA; LPA(a-13:0/0:0); NAD; NADH; PA(a-13:0/i-14:0); PG(a-13:0/i-14:0); PGP(a-13:0/i-14:0); Phosphate; Pyrophosphate; Water

References
PMID 16678169, PMID 21173190, PMID 22409430, PMID 18238778, PMID 16460752, PMID 24549054, PMID 7772607, PMID 14702039, PMID 17974005